AGORA2 Bacteroides nov ERR2221405: Glycolysis/gluconeogenesis
Organism: Bacteroides nov ERR2221405
23 reactions and 33 genes.

reaction | equation | compartment | EC | gene rule | PMID
Acetyl Coenzyme A Synthetase | Acetate + ATP + CoA => Acetyl-CoA + AMP + Diphosphate | cytosol | 6.2.1.1 | - | -
pyruvate dehydrogenase (dihydrolipoamide) reversible | S-Acetyldihydrolipoamide + CoA <=> Acetyl-CoA + dihydrolipoamide | cytosol | 2.3.1.12 | ERR2221405.contigs.RAST.CDS.3348 | -
pyruvate dehydrogenase (dihydrolipoamide dehydrogenase) | dihydrolipoamide + NAD+ => H+ + lipoamide + NADH | cytosol | 1.8.1.4 | ERR2221405.contigs.RAST.CDS.1380 or ERR2221405.contigs.RAST.CDS.3350 or (ERR2221405.contigs.RAST.CDS.1935 or ERR2221405.contigs.RAST.CDS.4857) | -
Enolase | D-Glycerate 2-phosphate <=> H2O + Phosphoenolpyruvate | cytosol | 4.2.1.11 | ERR2221405.contigs.RAST.CDS.2442 | -
Pyruvate Kinase | ADP + H+ + Phosphoenolpyruvate => ATP + Pyruvate | cytosol | 2.7.1.40 | ERR2221405.contigs.RAST.CDS.2047 | -
Pyruvate,phosphate dikinase. | ATP + phosphate + Pyruvate => AMP + H+ + Phosphoenolpyruvate + Diphosphate | cytosol | 2.7.9.1 | ERR2221405.contigs.RAST.CDS.2304 | -
phosphoenolpyruvate synthase | ATP + H2O + Pyruvate => AMP + 2 H+ + Phosphoenolpyruvate + phosphate | cytosol | 2.7.9.2 | ERR2221405.contigs.RAST.CDS.2838 | -
aldose 1-epimerase (glucose), reversible | beta D-glucose <=> D-glucose | cytosol | 5.1.3.3 | ERR2221405.contigs.RAST.CDS.2601 or ERR2221405.contigs.RAST.CDS.3293 or ERR2221405.contigs.RAST.CDS.430 or ERR2221405.contigs.RAST.CDS.3288 or ERR2221405.contigs.RAST.CDS.4475 | -
Hexokinase (D-Glucose:ATP) | ATP + D-glucose => ADP + D-Glucose 6-phosphate + H+ | cytosol | 2.7.1.1, 2.7.1.2 | (ERR2221405.contigs.RAST.CDS.2716 or ERR2221405.contigs.RAST.CDS.375 or ERR2221405.contigs.RAST.CDS.1211) or (ERR2221405.contigs.RAST.CDS.393 or ERR2221405.contigs.RAST.CDS.394) | -
alpha-D-Glucose 6-phosphate ketol-isomerase | D-Glucose 6-phosphate <=> beta-D-glucose 6-phosphate | cytosol | 5.3.1.9 | ERR2221405.contigs.RAST.CDS.2688 | -
beta-D-Glucose 6-phosphate ketol-isomerase | beta-D-glucose 6-phosphate <=> D-Fructose 6-phosphate | cytosol | 5.3.1.9 | ERR2221405.contigs.RAST.CDS.2688 | -
Phosphofructokinase | ATP + D-Fructose 6-phosphate => ADP + D-Fructose 1,6-bisphosphate + H+ | cytosol | 2.7.1.11 | ERR2221405.contigs.RAST.CDS.855 or ERR2221405.contigs.RAST.CDS.2789 | -
Fructose-Bisphosphate Aldolase | D-Fructose 1,6-bisphosphate <=> Dihydroxyacetone phosphate + Glyceraldehyde 3-phosphate | cytosol | 4.1.2.13 | ERR2221405.contigs.RAST.CDS.4663 or ERR2221405.contigs.RAST.CDS.4710 | -
Triose-Phosphate Isomerase | Dihydroxyacetone phosphate <=> Glyceraldehyde 3-phosphate | cytosol | 5.3.1.1 | ERR2221405.contigs.RAST.CDS.3800 or ERR2221405.contigs.RAST.CDS.3801 | -
Glyceraldehyde-3-Phosphate Dehydrogenase | Glyceraldehyde 3-phosphate + NAD+ + phosphate <=> 3-Phospho-D-glyceroyl phosphate + H+ + NADH | cytosol | 1.2.1.12, 1.2.1.59 | ERR2221405.contigs.RAST.CDS.4000 | -
Phosphoglycerate Kinase | 3-Phospho-D-glycerate + ATP <=> 3-Phospho-D-glyceroyl phosphate + ADP | cytosol | 2.7.2.3 | ERR2221405.contigs.RAST.CDS.4684 | -
Fructose-Bisphosphatase | D-Fructose 1,6-bisphosphate + H2O => D-Fructose 6-phosphate + phosphate | cytosol | 3.1.3.11 | ERR2221405.contigs.RAST.CDS.1003 | -
Glucose-6-Phosphate Isomerase | D-Glucose 6-phosphate <=> D-Fructose 6-phosphate | cytosol | 5.3.1.9 | ERR2221405.contigs.RAST.CDS.2688 | -
phosphoglucomutase | beta D-Glucose 1-phosphate <=> beta-D-glucose 6-phosphate | cytosol | 5.4.2.2 | ERR2221405.contigs.RAST.CDS.2685 | -
Phosphoglucomutase | D-Glucose 1-phosphate <=> D-Glucose 6-phosphate | cytosol | 5.4.2.2, 5.4.2.5, 5.4.2.8 | ERR2221405.contigs.RAST.CDS.4854 | -
ATPD-glucose 6-phosphotransferase | ATP + beta D-glucose => ADP + beta-D-glucose 6-phosphate + H+ | cytosol | 2.7.1.1 | (ERR2221405.contigs.RAST.CDS.2716 or ERR2221405.contigs.RAST.CDS.1211 or ERR2221405.contigs.RAST.CDS.375) or (ERR2221405.contigs.RAST.CDS.394 or ERR2221405.contigs.RAST.CDS.393) | -
Phosphofructokinase | ATP + D-Tagatose 6-phosphate => ADP + H+ + D-Tagatose 1,6-biphosphate | cytosol | 2.7.1.11 | ERR2221405.contigs.RAST.CDS.855 or ERR2221405.contigs.RAST.CDS.2789 | -
Phosphoglycerate Mutase | D-Glycerate 2-phosphate <=> 3-Phospho-D-glycerate | cytosol | 5.4.2.1, 5.4.2.11, 5.4.2.12 | ERR2221405.contigs.RAST.CDS.4709 or ERR2221405.contigs.RAST.CDS.932 | -

Genes: ERR2221405.contigs.RAST.CDS.2442, ERR2221405.contigs.RAST.CDS.4663, ERR2221405.contigs.RAST.CDS.4710, ERR2221405.contigs.RAST.CDS.1003, ERR2221405.contigs.RAST.CDS.2688, ERR2221405.contigs.RAST.CDS.2601, ERR2221405.contigs.RAST.CDS.3293, ERR2221405.contigs.RAST.CDS.430, ERR2221405.contigs.RAST.CDS.3288, ERR2221405.contigs.RAST.CDS.4475, ERR2221405.contigs.RAST.CDS.4000, ERR2221405.contigs.RAST.CDS.2716, ERR2221405.contigs.RAST.CDS.375, ERR2221405.contigs.RAST.CDS.1211, ERR2221405.contigs.RAST.CDS.393, ERR2221405.contigs.RAST.CDS.394, ERR2221405.contigs.RAST.CDS.3348, ERR2221405.contigs.RAST.CDS.1380, ERR2221405.contigs.RAST.CDS.3350, ERR2221405.contigs.RAST.CDS.1935, ERR2221405.contigs.RAST.CDS.4857, ERR2221405.contigs.RAST.CDS.855, ERR2221405.contigs.RAST.CDS.2789, ERR2221405.contigs.RAST.CDS.4684, ERR2221405.contigs.RAST.CDS.4709, ERR2221405.contigs.RAST.CDS.932, ERR2221405.contigs.RAST.CDS.4854, ERR2221405.contigs.RAST.CDS.2685, ERR2221405.contigs.RAST.CDS.2304, ERR2221405.contigs.RAST.CDS.2838, ERR2221405.contigs.RAST.CDS.2047, ERR2221405.contigs.RAST.CDS.3800, ERR2221405.contigs.RAST.CDS.3801